Carbon fixation in photosynthetic organisms - Yersinia pestis Z176003
KEGG pathway ypz00710
Organism: Yersinia pestis Z176003 (Prokaryotes > Bacteria > Enterobacteria > Yersinia)
Genes are placed on KEGG's reference pathway by orthology. The organism may not use every step.
Class: Metabolism > Energy metabolism

CAM (Crassulacean acid metabolism), dark (module M00168, complete in this genome)
Step 1: Phosphoenolpyruvate + CO2 => Oxaloacetate. Orthophosphate + Oxaloacetate <=> H2O + Phosphoenolpyruvate + CO2 (R00345, EC 4.1.1.31). Catalysed by phosphoenolpyruvate carboxylase: ppc (YPZ3_3468).
Step 2: Oxaloacetate => (S)-Malate. (S)-Malate + NAD+ <=> Oxaloacetate + NADH + H+ (R00342, EC 1.1.1.37). Catalysed by malate dehydrogenase: mdh (YPZ3_3246).

Reductive pentose phosphate cycle (Calvin cycle) (module M00165, partly present)
Step 1: CO2 + D-Ribulose 1,5-bisphosphate => 3-Phospho-D-glycerate. Reaction R00024. No gene is listed for this step.
Step 2: 3-Phospho-D-glycerate => 3-Phospho-D-glyceroyl phosphate. ATP + 3-Phospho-D-glycerate <=> ADP + 3-Phospho-D-glyceroyl phosphate (R01512, EC 2.7.2.3). Catalysed by phosphoglycerate kinase: pgk (YPZ3_0803).
Step 3: 3-Phospho-D-glyceroyl phosphate => D-Glyceraldehyde 3-phosphate. D-Glyceraldehyde 3-phosphate + Orthophosphate + NAD+ <=> 3-Phospho-D-glyceroyl phosphate + NADH + H+ (R01061, EC 1.2.1.12). Catalysed by glyceraldehyde 3-phosphate dehydrogenase (phosphorylating): YPZ3_1687.
Step 4: D-Glyceraldehyde 3-phosphate <=> Glycerone phosphate (R01015, EC 5.3.1.1). Catalysed by triosephosphate isomerase (TIM): YPZ3_0078.
Step 5: D-Glyceraldehyde 3-phosphate + Glycerone phosphate => D-Fructose 1,6-bisphosphate. D-Fructose 1,6-bisphosphate <=> Glycerone phosphate + D-Glyceraldehyde 3-phosphate (R01068, EC 4.1.2.13). Catalysed by fructose-bisphosphate aldolase, class II: fbaA (YPZ3_0804), YPZ3_2204.
Step 6: D-Fructose 1,6-bisphosphate => D-Fructose 6-phosphate. D-Fructose 1,6-bisphosphate + H2O <=> D-Fructose 6-phosphate + Orthophosphate (R00762, EC 3.1.3.11). Catalysed by fructose-1,6-bisphosphatase II: glpX (YPZ3_0082); fructose-1,6-bisphosphatase I: fbp (YPZ3_3243).
Step 7: D-Fructose 6-phosphate + D-Glyceraldehyde 3-phosphate <=> D-Erythrose 4-phosphate + D-Xylulose 5-phosphate (R01067, EC 2.2.1.1). Catalysed by transketolase: tktA (YPZ3_0800), YPZ3_2916, YPZ3_2917.
Step 8: D-Erythrose 4-phosphate + Glycerone phosphate => Sedoheptulose 1,7-bisphosphate. Sedoheptulose 1,7-bisphosphate <=> Glycerone phosphate + D-Erythrose 4-phosphate (R01829, EC 4.1.2.13). Catalysed by fructose-bisphosphate aldolase, class II: fbaA, YPZ3_2204.
Step 9: From the product of step 7: D-Erythrose 4-phosphate + D-Fructose 6-phosphate => Sedoheptulose 7-phosphate + D-Glyceraldehyde 3-phosphate. Sedoheptulose 7-phosphate + D-Glyceraldehyde 3-phosphate <=> D-Erythrose 4-phosphate + D-Fructose 6-phosphate (R08575, EC 2.2.1.2). Catalysed by transaldolase: talB (YPZ3_0450).
Step 10: From the product of step 8: Sedoheptulose 1,7-bisphosphate => Sedoheptulose 7-phosphate. Reaction R01845. No gene is listed for this step.
Step 11: Sedoheptulose 7-phosphate + D-Glyceraldehyde 3-phosphate <=> D-Ribose 5-phosphate + D-Xylulose 5-phosphate (R01641, EC 2.2.1.1). Catalysed by transketolase: tktA, YPZ3_2916, YPZ3_2917.
Step 12: D-Ribose 5-phosphate <=> D-Ribulose 5-phosphate (R01056, EC 5.3.1.6). Catalysed by ribose 5-phosphate isomerase A: rpiA (YPZ3_0809), rpiA (YPZ3_1181); ribose 5-phosphate isomerase B: rpiB (YPZ3_2952).
Step 13: From the product of step 11: D-Xylulose 5-phosphate => D-Ribulose 5-phosphate. D-Ribulose 5-phosphate <=> D-Xylulose 5-phosphate (R01529, EC 5.1.3.1). Catalysed by ribulose-phosphate 3-epimerase: rpe (YPZ3_0134).
Step 14: D-Ribulose 5-phosphate => D-Ribulose 1,5-bisphosphate. ATP + D-Ribulose 5-phosphate <=> ADP + D-Ribulose 1,5-bisphosphate (R01523, EC 2.7.1.19). Catalysed by phosphoribulokinase: prk (YPZ3_0154).

Further reactions
- Oxaloacetate => Phosphoenolpyruvate. ATP + Oxaloacetate <=> ADP + Phosphoenolpyruvate + CO2 (R00341, EC 4.1.1.49). Catalysed by phosphoenolpyruvate carboxykinase (ATP): pckA (YPZ3_0118).
- (S)-Malate <=> Pyruvate + CO2. (S)-Malate + NADP+ <=> Pyruvate + CO2 + NADPH + H+ (R00216, EC 1.1.1.40). Catalysed by malate dehydrogenase (oxaloacetate-decarboxylating)(NADP+): YPZ3_2673.

Modules complete in this genome
- CAM (Crassulacean acid metabolism), dark (M00168)
